A KEGG organism pathway
Organism: Ficedula albicollis (collared flycatcher) (Eukaryotes > Animals > Birds > Passeriformes) (part 7 of 12)
Genes are placed on KEGG's reference pathway by orthology. The organism may not use every step.

Further reactions:
Retinol <=> Retinal. Retinol + NADP+ <=> Retinal + NADPH + H+ (R08379, EC 1.1.1.300, 1.1.1.-). Catalysed by short-chain dehydrogenase/reductase 3: DHRS3 (101814379); dehydrogenase/reductase SDR family member 4: 101812678; retinol dehydrogenase 8: 101819238, 101822157; retinol dehydrogenase 10: RDH10 (101818837); retinol dehydrogenase 12: RDH12 (101816060).
Links Retinol and Retinyl ester. Phosphatidylcholine + Retinol <=> 2-Acyl-sn-glycero-3-phosphocholine + Retinyl ester (R08387, EC 2.3.1.135). Catalysed by phosphatidylcholine-retinol O-acyltransferase: LRAT.
CoA <=> Acyl-carrier protein. CoA + Apo-[acyl-carrier protein] <=> Adenosine 3',5'-bisphosphate + Acyl-carrier protein (R01625, EC 2.7.8.-). Catalysed by 4'-phosphopantetheinyl transferase: AASDHPPT (101811745).
Pantetheine 4'-phosphate <=> Dephospho-CoA. Dephospho-CoA + H2O <=> Pantetheine 4'-phosphate + AMP (R03036, EC 3.6.1.9). Catalysed by ectonucleotide pyrophosphatase/phosphodiesterase family member 1/3: ENPP1 (101806551), ENPP3 (101807371).
Acetyl-CoA <=> Malonyl-CoA. Malonyl-CoA <=> Acetyl-CoA + CO2 (R00233, EC 4.1.1.9). Catalysed by malonyl-CoA decarboxylase: MLYCD (101809549).
Malonyl-CoA <=> Very-long-chain 3-oxoacyl-CoA. Very-long-chain acyl-CoA + Malonyl-CoA <=> Very-long-chain 3-oxoacyl-CoA + CO2 + CoA (R10825, EC 2.3.1.199). Catalysed by elongation of very long chain fatty acids protein 6: ELOVL3, ELOVL6; elongation of very long chain fatty acids protein 2: ELOVL2 (101813473); elongation of very long chain fatty acids protein 5: ELOVL5 (101814943); elongation of very long chain fatty acids protein 1: ELOVL1 (101811200); elongation of very long chain fatty acids protein 4: ELOVL4 (101819154), 101819804; elongation of very long chain fatty acids protein 7: ELOVL7 (101810772).
Acetoacetyl-CoA <=> Acetoacetate. Succinyl-CoA + Acetoacetate <=> Succinate + Acetoacetyl-CoA (R00410, EC 2.8.3.5). Catalysed by 3-oxoacid CoA-transferase: OXCT1 (101809432).
Acetoacetyl-CoA <=> Acetoacetate. ATP + Acetoacetate + CoA <=> AMP + Diphosphate + Acetoacetyl-CoA (R01357, EC 6.2.1.16). Catalysed by acetoacetyl-CoA synthetase: AACS (101808228).
Cholesterol <=> Cholesterol sulfate. Cholesterol + Sulfate <=> Cholesterol sulfate + H2O (R08941, EC 3.1.6.2). Catalysed by steryl-sulfatase: STS (101807918).
3alpha,7alpha-Dihydroxy-5beta-cholestane <=> 3alpha,7alpha,12alpha-Trihydroxy-5beta-cholestane. 3alpha,7alpha-Dihydroxy-5beta-cholestane + [Reduced NADPH---hemoprotein reductase] + Oxygen <=> 3alpha,7alpha,12alpha-Trihydroxy-5beta-cholestane + [Oxidized NADPH---hemoprotein reductase] + H2O (R07204, EC 1.14.14.139). Catalysed by sterol 12-alpha-hydroxylase: 101809893.
Episterol <=> 5,7,24(28)-Ergostatrienol. Episterol + 2 Ferrocytochrome b5 + Oxygen + 2 H+ <=> 5,7,24(28)-Ergostatrienol + 2 Ferricytochrome b5 + 2 H2O (R07505). Catalysed by Delta7-sterol 5-desaturase: SC5D.
24-Methylenecholesterol <=> 24-epi-Campesterol. 24-Methylenecholesterol + NADPH + H+ <=> 24-epi-Campesterol + NADP+ (R11096, EC 1.3.1.-). Catalysed by Delta24-sterol reductase: DHCR24.
beta-Alanine <=> beta-Alanyl-L-lysine. ATP + L-Lysine + beta-Alanine <=> ADP + Orthophosphate + beta-Alanyl-L-lysine (R00910, EC 6.3.2.11). Catalysed by carnosine synthase: CARNS1 (101810237).
beta-Alanine <=> Carnosine. ATP + L-Histidine + beta-Alanine <=> ADP + Orthophosphate + Carnosine (R01164, EC 6.3.2.11). Catalysed by carnosine synthase: CARNS1.
Carnosine <=> beta-Alanyl-N(pi)-methyl-L-histidine. S-Adenosyl-L-methionine + Carnosine <=> S-Adenosyl-L-homocysteine + beta-Alanyl-N(pi)-methyl-L-histidine (R02144, EC 2.1.1.22). Catalysed by carnosine N-methyltransferase: CARNMT1 (101813136); carnosine N-methyltransferase: 101817609.
beta-Alanine <=> Carnosine. Carnosine + H2O <=> beta-Alanine + L-Histidine (R01166, EC 3.4.13.18, 3.4.13.20). Catalysed by beta-Ala-His dipeptidase: CNDP1 (101819344); cytosolic nonspecific dipeptidase: CNDP2 (101807367).
beta-Alanine + N(pi)-Methyl-L-histidine <=> beta-Alanyl-N(pi)-methyl-L-histidine. ATP + N(pi)-Methyl-L-histidine + beta-Alanine <=> ADP + Orthophosphate + beta-Alanyl-N(pi)-methyl-L-histidine (R03286, EC 6.3.2.11). Catalysed by carnosine synthase: CARNS1.
beta-Alanine + N(pi)-Methyl-L-histidine <=> beta-Alanyl-N(pi)-methyl-L-histidine. beta-Alanyl-N(pi)-methyl-L-histidine + H2O <=> beta-Alanine + N(pi)-Methyl-L-histidine (R03288, EC 3.4.13.20). Catalysed by beta-Ala-His dipeptidase: CNDP1.
3-Oxopropanoate <=> beta-Alanine. beta-Alanine + 2-Oxoglutarate <=> 3-Oxopropanoate + L-Glutamate (R00908, EC 2.6.1.19). Catalysed by 4-aminobutyrate aminotransferase / (S)-3-amino-2-methylpropionate transaminase: ABAT.
Propanoyl-CoA <=> (S)-Methylmalonyl-CoA. (S)-Methylmalonyl-CoA <=> Propanoyl-CoA + CO2 (R00923, EC 4.1.1.-). Catalysed by ethylmalonyl-CoA/methylmalonyl-CoA decarboxylase: ECHDC1 (101806230).
Methylmalonate <=> (R)-Methylmalonyl-CoA. Methylmalonate + CoA + ATP <=> (R)-Methylmalonyl-CoA + AMP + Diphosphate (R03383, EC 6.2.1.-). Catalysed by malonyl-CoA/methylmalonyl-CoA synthetase: ACSF3 (101810484).
Propanoyl-CoA <=> 2-Methylacetoacetyl-CoA. Propanoyl-CoA + Acetyl-CoA <=> CoA + 2-Methylacetoacetyl-CoA (R00927, EC 2.3.1.16). Catalysed by acetyl-CoA acyltransferase 2: ACAA2; acetyl-CoA acyltransferase: HADHB; acetyl-CoA acyltransferase 1: ACAA1.
Propanoyl-CoA <=> Enzyme N6-(S-propyldihydrolipoyl)lysine. Propanoyl-CoA + Enzyme N6-(dihydrolipoyl)lysine <=> CoA + Enzyme N6-(S-propyldihydrolipoyl)lysine (R10998, EC 2.3.1.168). Catalysed by 2-oxoisovalerate dehydrogenase E2 component (dihydrolipoyl transacylase): DBT.
L-Glutamate <=> L-Glutamine. L-Glutamine + H2O <=> L-Glutamate + Ammonia (R00256, EC 3.5.1.2, 6.3.5.5). Catalysed by glutaminase: GLS (101807583); carbamoyl-phosphate synthase / aspartate carbamoyltransferase / dihydroorotase: CAD.
2-Oxoglutaramate <=> 2-Oxoglutarate. 2-Oxoglutaramate + H2O <=> 2-Oxoglutarate + Ammonia (R00269, EC 3.5.1.3). Catalysed by omega-amidase: NIT2 (101819717).
L-Glutamate <=> (S)-1-Pyrroline-5-carboxylate. (S)-1-Pyrroline-5-carboxylate + NAD+ + 2 H2O <=> L-Glutamate + NADH + H+ (R00707, EC 1.2.1.88). Catalysed by 1-pyrroline-5-carboxylate dehydrogenase: ALDH4A1.
2-Oxoglutarate <=> L-Glutamate. L-Glutamate + NAD+ + H2O <=> 2-Oxoglutarate + Ammonia + NADH + H+ (R00243, EC 1.4.1.3). Catalysed by glutamate dehydrogenase (NAD(P)+): GLUD1.
Glycine + 2-Oxoglutarate <=> Glyoxylate + L-Glutamate. Glycine + H2O + Oxygen <=> Glyoxylate + Ammonia + Hydrogen peroxide (R00366, EC 1.4.3.3). Catalysed by D-amino-acid oxidase: DAO (101819437).
Glyoxylate <=> Glycolate. Glycolate + NADP+ <=> Glyoxylate + NADPH + H+ (R00465, EC 1.1.1.79). Catalysed by glyoxylate/hydroxypyruvate reductase: GRHPR.
Glyoxylate <=> (4R)-4-Hydroxy-2-oxoglutarate. (4R)-4-Hydroxy-2-oxoglutarate <=> Pyruvate + Glyoxylate (R00471, EC 4.1.3.16). Catalysed by 4-hydroxy-2-oxoglutarate aldolase: HOGA1 (101806953).
(4R)-4-Hydroxy-2-oxoglutarate <=> L-erythro-4-Hydroxyglutamate. L-erythro-4-Hydroxyglutamate + 2-Oxoglutarate <=> (4R)-4-Hydroxy-2-oxoglutarate + L-Glutamate (R05052, EC 2.6.1.1). Catalysed by aspartate aminotransferase, cytoplasmic: GOT1; aspartate aminotransferase, mitochondrial: GOT2.
L-erythro-4-Hydroxyglutamate <=> L-1-Pyrroline-3-hydroxy-5-carboxylate. L-1-Pyrroline-3-hydroxy-5-carboxylate + NAD+ + 2 H2O <=> L-erythro-4-Hydroxyglutamate + NADH + H+ (R04444, EC 1.2.1.88). Catalysed by 1-pyrroline-5-carboxylate dehydrogenase: ALDH4A1.
L-erythro-4-Hydroxyglutamate <=> L-1-Pyrroline-3-hydroxy-5-carboxylate. L-1-Pyrroline-3-hydroxy-5-carboxylate + NADP+ + 2 H2O <=> L-erythro-4-Hydroxyglutamate + NADPH + H+ (R04445, EC 1.2.1.88). Catalysed by 1-pyrroline-5-carboxylate dehydrogenase: ALDH4A1.
L-erythro-4-Hydroxyglutamate <=> L-4-Hydroxyglutamate semialdehyde. L-erythro-4-Hydroxyglutamate + NADH + H+ <=> L-4-Hydroxyglutamate semialdehyde + NAD+ + H2O (R05051, EC 1.2.1.88). Catalysed by 1-pyrroline-5-carboxylate dehydrogenase: ALDH4A1.
L-Serine + Glyoxylate <=> Glycine + Hydroxypyruvate. L-Serine + Pyruvate <=> Hydroxypyruvate + L-Alanine (R00585, EC 2.6.1.51). Catalysed by alanine-glyoxylate transaminase / serine-glyoxylate transaminase / serine-pyruvate transaminase: AGXT.
Pyridoxine <=> Pyridoxine phosphate. ATP + Pyridoxine <=> ADP + Pyridoxine phosphate (R01909, EC 2.7.1.35). Catalysed by pyridoxine kinase: PDXK (101821369).
Pyridoxine <=> Pyridoxine phosphate. Pyridoxine + Orthophosphate <=> Pyridoxine phosphate + H2O (R01911, EC 3.1.3.74). Catalysed by pyridoxal phosphatase: PDXP (101809714); pyridoxal phosphate phosphatase PHOSPHO2: PHOSPHO2 (101815279).
Hydroxypyruvate <=> 2-Hydroxy-3-oxopropanoate (R01394, EC 5.3.1.22). Catalysed by hydroxypyruvate isomerase: HYI (101813965).
Glycine <=> L-2-Amino-3-oxobutanoic acid. Acetyl-CoA + Glycine <=> CoA + L-2-Amino-3-oxobutanoic acid (R00371, EC 2.3.1.29). Catalysed by glycine C-acetyltransferase: GCAT (101808897).
Glycine <=> L-Threonine. L-Threonine <=> Glycine + Acetaldehyde (R00751, EC 4.1.2.48). Catalysed by threonine aldolase: 101822012.
L-Threonine <=> L-2-Amino-3-oxobutanoic acid. L-Threonine + NAD+ <=> L-2-Amino-3-oxobutanoic acid + NADH + H+ (R01465, EC 1.1.1.103). Catalysed by threonine 3-dehydrogenase: 101817203.
L-Aspartate <=> N-Acetyl-L-aspartate. Acetyl-CoA + L-Aspartate <=> CoA + N-Acetyl-L-aspartate (R00487, EC 2.3.1.17). Catalysed by aspartate N-acetyltransferase: ASPNAT (101812899).
L-Aspartate <=> N-Acetyl-L-aspartate. N-Acetyl-L-aspartate + H2O <=> Acetate + L-Aspartate (R00488, EC 3.5.1.15). Catalysed by aspartoacylase: ASPA (101818614).
D-Aspartate <=> Oxaloacetate. D-Aspartate + H2O + Oxygen <=> Oxaloacetate + Ammonia + Hydrogen peroxide (R00359, EC 1.4.3.1). Catalysed by D-aspartate oxidase: DDO (101822176).
Acetate <=> Acetyl-CoA. Acetyl-CoA + H2O <=> CoA + Acetate (R00227, EC 3.1.2.1). Catalysed by acetyl-CoA hydrolase: ACOT12 (101810335).
Acetate <=> Acetyl adenylate. ATP + Acetate <=> Diphosphate + Acetyl adenylate (R00316, EC 6.2.1.1). Catalysed by acetyl-CoA synthetase: ACSS2, ACSS1, 101821726.
Acetyl adenylate <=> Acetyl-CoA. Acetyl adenylate + CoA <=> AMP + Acetyl-CoA (R00236, EC 6.2.1.1). Catalysed by acetyl-CoA synthetase: ACSS2, ACSS1, 101821726.
Acetaldehyde <=> Acetate. Acetaldehyde + NAD+ + H2O <=> Acetate + NADH + H+ (R00710, EC 1.2.1.3). Catalysed by aldehyde dehydrogenase (NAD+): ALDH2, ALDH3A2; aldehyde dehydrogenase family 9 member A1: ALDH9A1; aldehyde dehydrogenase family 7 member A1: ALDH7A1.
Acetaldehyde <=> Acetate. Acetaldehyde + NADP+ + H2O <=> Acetate + NADPH + H+ (R00711, EC 1.2.1.5). Catalysed by aldehyde dehydrogenase (NAD(P)+): 101809399, ALDH3B1.
Pyruvate <=> (R)-Lactate. (R)-Lactate + 2 Ferricytochrome c <=> Pyruvate + 2 Ferrocytochrome c + 2 H+ (R00197, EC 1.1.2.4). Catalysed by D-lactate dehydrogenase (cytochrome): 101805986, LDHD (101821994).
Acetyl phosphate <=> Acetate. Acetyl phosphate + H2O <=> Acetate + Orthophosphate (R00317, EC 3.6.1.7). Catalysed by acylphosphatase: ACYP1 (101807020), ACYP2 (101812027).
Pyruvate <=> Acetyl-CoA. Pyruvate + CoA + NAD+ <=> Acetyl-CoA + CO2 + NADH + H+ (R00209, EC 1.2.1.104). Catalysed by pyruvate dehydrogenase E1 component subunit alpha: PDHA1 (101810148); pyruvate dehydrogenase E1 component subunit beta: PDHB (101809553); dihydrolipoyl dehydrogenase: DLD; pyruvate dehydrogenase E2 component (dihydrolipoyllysine-residue acetyltransferase): DLAT (101812200).
Pyruvate <=> (S)-Lactate. (S)-Lactate + NAD+ <=> Pyruvate + NADH + H+ (R00703, EC 1.1.1.27). Catalysed by L-lactate dehydrogenase: LDHB (101822036), LDHA (101822186).
Pyruvate <=> L-Cysteine. L-Cysteine + H2O <=> Hydrogen sulfide + Pyruvate + Ammonia (R00782, EC 4.4.1.1, 4.4.1.13). Catalysed by kynurenine---oxoglutarate transaminase / cysteine-S-conjugate beta-lyase / glutamine---phenylpyruvate transaminase: KYAT1, KYAT3; cystathionine gamma-lyase: CTH, 101816380.
L-Cystine <=> Thiocysteine. L-Cystine + H2O <=> Pyruvate + Ammonia + Thiocysteine (R02408, EC 4.4.1.1, 4.4.1.13). Catalysed by kynurenine---oxoglutarate transaminase / cysteine-S-conjugate beta-lyase / glutamine---phenylpyruvate transaminase: KYAT1, KYAT3; cystathionine gamma-lyase: CTH, 101816380.
L-Cysteate <=> 3-Sulfopyruvate. L-Cysteate + 2-Oxoglutarate <=> 3-Sulfopyruvate + L-Glutamate (R02433, EC 2.6.1.1). Catalysed by aspartate aminotransferase, cytoplasmic: GOT1; aspartate aminotransferase, mitochondrial: GOT2.
Pyruvate <=> Mercaptopyruvate. Mercaptopyruvate + Thioredoxin <=> Hydrogen sulfide + Pyruvate + Thioredoxin disulfide (R03105, EC 2.8.1.2). Catalysed by thiosulfate/3-mercaptopyruvate sulfurtransferase: TST (101810589), MPST (101811042).
Mercaptopyruvate <=> L-Cysteine. L-Cysteine + 2-Oxoglutarate <=> Mercaptopyruvate + L-Glutamate (R00895, EC 2.6.1.3). Catalysed by cysteine transaminase: CISD1 (101808535).
3-Sulfinylpyruvate <=> 3-Sulfino-L-alanine. 3-Sulfino-L-alanine + 2-Oxoglutarate <=> 3-Sulfinylpyruvate + L-Glutamate (R02619, EC 2.6.1.1). Catalysed by aspartate aminotransferase, cytoplasmic: GOT1; aspartate aminotransferase, mitochondrial: GOT2.
3-Sulfino-L-alanine <=> L-Cysteine. L-Cysteine + Oxygen <=> 3-Sulfino-L-alanine (R00893, EC 1.13.11.20). Catalysed by cysteine dioxygenase: CDO1 (101808832).
L-Cysteine + [Enzyme]-cysteine <=> [Enzyme]-S-sulfanylcysteine. [Enzyme]-cysteine + L-Cysteine <=> [Enzyme]-S-sulfanylcysteine + L-Alanine (R07460, EC 2.8.1.7). Catalysed by cysteine desulfurase: NFS1 (101821352).
3-Sulfino-L-alanine <=> Hypotaurine. 3-Sulfino-L-alanine <=> Hypotaurine + CO2 (R02466, EC 4.1.1.15, 4.1.1.29). Catalysed by glutamate decarboxylase: GAD2, GAD1; sulfinoalanine decarboxylase / aspartate 1-decarboxylase: CSAD, GADL1.
Taurine <=> L-Cysteate. L-Cysteate <=> Taurine + CO2 (R01682, EC 4.1.1.15, 4.1.1.29). Catalysed by glutamate decarboxylase: GAD2, GAD1; sulfinoalanine decarboxylase / aspartate 1-decarboxylase: CSAD, GADL1.
Hypotaurine <=> Taurine. Hypotaurine + NADPH + H+ + Oxygen <=> Taurine + NADP+ + H2O (R12959, EC 1.8.1.-). Catalysed by dimethylaniline monooxygenase (N-oxide forming) / hypotaurine monooxygenase: FMO1 (101806955), FMO4 (101807260), 101808739.
Mercaptopyruvate <=> L-Cysteine. L-Cysteine + 2-Oxoglutarate <=> Mercaptopyruvate + Glutamate (R00896, EC 2.6.1.1). Catalysed by aspartate aminotransferase, cytoplasmic: GOT1; aspartate aminotransferase, mitochondrial: GOT2.
Phosphoenolpyruvate <=> Pyruvate. Nucleoside triphosphate + Pyruvate <=> NDP + Phosphoenolpyruvate (R02320, EC 2.7.1.40). Catalysed by pyruvate kinase: PKM.
Oxaloacetate <=> L-Aspartate. L-Aspartate + H2O + Oxygen <=> Oxaloacetate + Ammonia + Hydrogen peroxide (R00357, EC 1.4.3.2). Catalysed by L-amino-acid oxidase: IL4I1.
2-Oxoglutarate <=> Succinyl-CoA. 2-Oxoglutarate + CoA + NAD+ <=> Succinyl-CoA + CO2 + NADH + H+ (R08549, EC 1.2.1.105). Catalysed by 2-oxoglutarate dehydrogenase E1 component: OGDHL, OGDH; dihydrolipoyl dehydrogenase: DLD; 2-oxoglutarate dehydrogenase E2 component (dihydrolipoamide succinyltransferase): DLST.
D-Glutamate <=> D-Glutamine. D-Glutamine + H2O <=> D-Glutamate + Ammonia (R01579, EC 3.5.1.2). Catalysed by glutaminase: GLS.
D-Glutamate <=> 5-Oxo-D-proline. D-Glutamate <=> 5-Oxo-D-proline + H2O (R01583, EC 4.2.1.48). Catalysed by D-glutamate cyclase: DGLUCY (101806679).
trans,trans-Farnesyl diphosphate <=> Squalene. 2 trans,trans-Farnesyl diphosphate + NADPH + H+ <=> Squalene + 2 Diphosphate + NADP+ (R06223, EC 2.5.1.21). Catalysed by farnesyl-diphosphate farnesyltransferase: FDFT1.
Lanosterol <=> 4,4-Dimethyl-5alpha-cholesta-8,14,24-trien-3beta-ol. Lanosterol + 6 Reduced ferredoxin + 6 H+ + 3 Oxygen <=> 4,4-Dimethyl-5alpha-cholesta-8,14,24-trien-3beta-ol + Formate + 6 Oxidized ferredoxin + 4 H2O (R12323, EC 1.14.15.36). Catalysed by sterol 14alpha-demethylase: 101818100.
Desmosterol <=> Cholesterol. Cholesterol + NADP+ <=> Desmosterol + H+ + NADPH (R01457, EC 1.3.1.72). Catalysed by Delta24-sterol reductase: DHCR24.
7-Dehydrodesmosterol <=> 7-Dehydrocholesterol. 7-Dehydrodesmosterol + NADPH + H+ <=> 7-Dehydrocholesterol + NADP+ (R07507, EC 1.3.1.72). Catalysed by Delta24-sterol reductase: DHCR24.
Lathosterol <=> 5alpha-Cholesta-7,24-dien-3beta-ol. Lathosterol + NADP+ <=> 5alpha-Cholesta-7,24-dien-3beta-ol + NADPH + H+ (R05703, EC 1.3.1.72). Catalysed by Delta24-sterol reductase: DHCR24.
2-Methylpropanoyl-CoA <=> 2-Methylprop-2-enoyl-CoA. 2-Methylpropanoyl-CoA + Acceptor <=> 2-Methylprop-2-enoyl-CoA + Reduced acceptor (R02661, EC 1.3.8.1, 1.3.8.5, 1.3.8.7, 1.3.99.-). Catalysed by butyryl-CoA dehydrogenase: ACADS; acyl-CoA dehydrogenase: ACADM, 101820718; short-chain 2-methylacyl-CoA dehydrogenase: ACADSB; isobutyryl-CoA dehydrogenase: ACAD8 (101821885).
2-Methylprop-2-enoyl-CoA <=> (S)-3-Hydroxyisobutyryl-CoA. 2-Methylprop-2-enoyl-CoA + H2O <=> (S)-3-Hydroxyisobutyryl-CoA (R04224, EC 4.2.1.17). Catalysed by enoyl-CoA hydratase: ECHS1; enoyl-CoA hydratase / 3-hydroxyacyl-CoA dehydrogenase / 3,2-trans-enoyl-CoA isomerase: EHHADH; enoyl-CoA hydratase / long-chain 3-hydroxyacyl-CoA dehydrogenase: HADHA.
(S)-3-Hydroxyisobutyryl-CoA <=> (S)-3-Hydroxyisobutyrate. (S)-3-Hydroxyisobutyryl-CoA + H2O <=> CoA + (S)-3-Hydroxyisobutyrate (R05064, EC 3.1.2.4). Catalysed by 3-hydroxyisobutyryl-CoA hydrolase: HIBCH.
(S)-3-Hydroxyisobutyrate <=> (S)-Methylmalonate semialdehyde. (S)-3-Hydroxyisobutyrate + NAD+ <=> (S)-Methylmalonate semialdehyde + NADH + H+ (R05066, EC 1.1.1.31). Catalysed by 3-hydroxyisobutyrate dehydrogenase: HIBADH (101806471).
(S)-Methylmalonate semialdehyde <=> Propanoyl-CoA. (S)-Methylmalonate semialdehyde + CoA + NAD+ <=> Propanoyl-CoA + CO2 + NADH + H+ (R00935, EC 1.2.1.27). Catalysed by malonate-semialdehyde dehydrogenase (acetylating) / methylmalonate-semialdehyde dehydrogenase: ALDH6A1.
(S)-Methylmalonate semialdehyde <=> Methylmalonate. (S)-Methylmalonate semialdehyde + NAD+ + H2O <=> Methylmalonate + NADH + H+ (R03869, EC 1.2.1.3). Catalysed by aldehyde dehydrogenase (NAD+): ALDH2, ALDH3A2; aldehyde dehydrogenase family 9 member A1: ALDH9A1; aldehyde dehydrogenase family 7 member A1: ALDH7A1.
(S)-Methylmalonate semialdehyde <=> Methylmalonate. Methylmalonate + Hydrogen peroxide <=> (S)-Methylmalonate semialdehyde + Oxygen + H2O (R03871, EC 1.2.3.1). Catalysed by aldehyde oxidase: AOX1.
(S)-Methylmalonate semialdehyde <=> L-3-Aminoisobutanoate. L-3-Aminoisobutanoate + 2-Oxoglutarate <=> (S)-Methylmalonate semialdehyde + L-Glutamate (R04188, EC 2.6.1.22). Catalysed by 4-aminobutyrate aminotransferase / (S)-3-amino-2-methylpropionate transaminase: ABAT.
2-Methylpropanoyl-CoA <=> [Dihydrolipoyllysine-residue (2-methylpropanoyl)transferase] S-(2-methylpropanoyl)dihydrolipoyllysine. 2-Methylpropanoyl-CoA + Enzyme N6-(dihydrolipoyl)lysine <=> CoA + [Dihydrolipoyllysine-residue (2-methylpropanoyl)transferase] S-(2-methylpropanoyl)dihydrolipoyllysine (R02662, EC 2.3.1.168). Catalysed by 2-oxoisovalerate dehydrogenase E2 component (dihydrolipoyl transacylase): DBT.
(9Z,12Z,15Z)-Octadecatrienoic acid <=> Phosphatidylcholine. Phosphatidylcholine + H2O <=> 1-Acyl-sn-glycero-3-phosphocholine + (9Z,12Z,15Z)-Octadecatrienoic acid (R07859, EC 3.1.1.4). Catalysed by secretory phospholipase A2: PLA2G12B (101808732), PLA2G12A (101809176), 101809938, 101810138, PLA2G3 (101811403), PROCA1 (101821280), 101821833, PLA2G1B (101822141), 107604112; phospholipase B1, membrane-associated: 101808718, PLB1 (101812751); cytosolic phospholipase A2: PLA2G4F (101815208), 101815404, PLA2G4B (101816188), PLA2G4A (101816706), 101821258, 101821460, 101821661, 101821861, 101822056, PLA2G4E (101822250); calcium-independent phospholipase A2: PLA2G6 (101818570); HRAS-like suppressor 3: 101816770.
Phosphatidylcholine <=> Phosphatidate. Phosphatidylcholine + H2O <=> Phosphatidate + Choline (R01310, EC 3.1.4.4). Catalysed by phospholipase D1/2: PLD1 (101820022); phospholipase D3/4: PLD4 (101816122).
Phosphatidylcholine <=> Phosphatidylserine. Phosphatidylcholine + L-Serine <=> Phosphatidylserine + Choline (R07377). Catalysed by phosphatidylserine synthase 1: PTDSS1 (101811958).
(9Z,12Z,15Z)-Octadecatrienoic acid <=> Phosphatidylcholine. Phosphatidylcholine + H2O <=> 2-Acyl-sn-glycero-3-phosphocholine + (9Z,12Z,15Z)-Octadecatrienoic acid (R07860, EC 3.1.1.32). Catalysed by HRAS-like suppressor 3: 101816770.
Phenylpyruvate <=> 2-Hydroxyphenylacetate. Phenylpyruvate + Oxygen <=> 2-Hydroxyphenylacetate + CO2 (R01372, EC 1.13.11.27). Catalysed by 4-hydroxyphenylpyruvate dioxygenase: HPD.
Phenylpyruvate <=> 2-Hydroxy-3-phenylpropenoate (R01378, EC 5.3.2.1). Catalysed by phenylpyruvate tautomerase: MIF (101807041).
L-Phenylalanine <=> Phenylpyruvate. L-Phenylalanine + H2O + Oxygen <=> Phenylpyruvate + Ammonia + Hydrogen peroxide (R00689, EC 1.4.3.2). Catalysed by L-amino-acid oxidase: IL4I1.
Phenylacetic acid <=> Phenylacetaldehyde. Phenylacetaldehyde + NAD+ + H2O <=> Phenylacetic acid + NADH + H+ (R02536, EC 1.2.1.5). Catalysed by aldehyde dehydrogenase (NAD(P)+): 101809399, ALDH3B1.
Phenylacetic acid <=> Phenylacetaldehyde. Phenylacetaldehyde + NADP+ + H2O <=> Phenylacetic acid + NADPH + H+ (R02537, EC 1.2.1.5). Catalysed by aldehyde dehydrogenase (NAD(P)+): 101809399, ALDH3B1.
3-Fumarylpyruvate <=> Fumarate + Pyruvate. 3-Fumarylpyruvate + H2O <=> Fumarate + Pyruvate (R01085, EC 3.7.1.5). Catalysed by acylpyruvate hydrolase: FAHD1 (101805992).
Gentisate aldehyde <=> 2,5-Dihydroxybenzoate. 2,5-Dihydroxybenzoate + Hydrogen peroxide <=> Gentisate aldehyde + Oxygen + H2O (R02657, EC 1.2.3.1). Catalysed by aldehyde oxidase: AOX1.
L-Phenylalanine <=> Phenethylamine. L-Phenylalanine <=> Phenethylamine + CO2 (R00699, EC 4.1.1.28). Catalysed by aromatic-L-amino-acid/L-tryptophan decarboxylase: DDC.
L-Phenylalanine <=> L-Tyrosine. Tetrahydrobiopterin + L-Phenylalanine + Oxygen <=> Dihydrobiopterin + L-Tyrosine + H2O (R01795, EC 1.14.16.1). Catalysed by phenylalanine-4-hydroxylase: PAH (101808898).
L-Tyrosine + 3,4-Dihydroxy-L-phenylalanine <=> Dopaquinone. 3,4-Dihydroxy-L-phenylalanine + L-Tyrosine + Oxygen <=> Dopaquinone + 3,4-Dihydroxy-L-phenylalanine + H2O (R02078, EC 1.14.18.1). Catalysed by tyrosinase: TYR.
3-(4-Hydroxyphenyl)pyruvate <=> 2-Hydroxy-3-(4-hydroxyphenyl)propenoate (R03342, EC 5.3.2.1). Catalysed by phenylpyruvate tautomerase: MIF.
4-Hydroxyphenylacetaldehyde <=> 4-Hydroxyphenylacetate. 4-Hydroxyphenylacetaldehyde + NAD+ + H2O <=> 4-Hydroxyphenylacetate + NADH + H+ (R02695, EC 1.2.1.5). Catalysed by aldehyde dehydrogenase (NAD(P)+): 101809399, ALDH3B1.
4-Hydroxyphenylacetaldehyde <=> 4-Hydroxyphenylacetate. 4-Hydroxyphenylacetaldehyde + NADP+ + H2O <=> 4-Hydroxyphenylacetate + NADPH + H+ (R02697, EC 1.2.1.5). Catalysed by aldehyde dehydrogenase (NAD(P)+): 101809399, ALDH3B1.
Mandelonitrile <=> Prunasin. Prunasin + H2O <=> Mandelonitrile + D-Glucose (R02558, EC 3.2.1.21). Catalysed by beta-glucosidase: 101811542.
Prunasin <=> Amygdalin. Prunasin + D-Glucose <=> Amygdalin + H2O (R02985, EC 3.2.1.21). Catalysed by beta-glucosidase: 101811542.
Quercetin <=> Isoquercitrin. Isoquercitrin + H2O <=> Quercetin + beta-D-Glucose (R13065, EC 3.2.1.21). Catalysed by beta-glucosidase: 101811542.
4-Coumaryl alcohol <=> p-Hydroxyphenyl lignin (R04007, EC 1.11.1.7). Catalysed by peroxiredoxin 6: PRDX6 (101809261).
Coniferyl alcohol <=> Guaiacyl lignin (R02596, EC 1.11.1.7). Catalysed by peroxiredoxin 6: PRDX6.
Sinapyl alcohol <=> Syringyl lignin (R03919, EC 1.11.1.7). Catalysed by peroxiredoxin 6: PRDX6.
cis-Aconitate <=> Itaconate. cis-Aconitate <=> Itaconate + CO2 (R02243, EC 4.1.1.6). Catalysed by aconitate decarboxylase: 101810292, ACOD1 (101810708).
Citrate <=> beta-Citryl-L-glutamate. ATP + Citrate + L-Glutamate <=> ADP + Orthophosphate + beta-Citryl-L-glutamate (R10677, EC 6.3.1.17). Catalysed by beta-citrylglutamate/N-acetylaspartylglutamate synthase: RIMKLB (101814507).
3-Phospho-D-glyceroyl phosphate <=> 2,3-Bisphospho-D-glycerate (R01662, EC 5.4.2.4). Catalysed by bisphosphoglycerate/phosphoglycerate mutase: BPGM.
2,3-Bisphospho-D-glycerate <=> 3-Phospho-D-glycerate. 2,3-Bisphospho-D-glycerate + Protein histidine <=> 3-Phospho-D-glycerate + Protein N(tau)-phospho-L-histidine (R01516, EC 5.4.2.11). Catalysed by bisphosphoglycerate/phosphoglycerate mutase: BPGM.
2,3-Bisphospho-D-glycerate <=> 2-Phospho-D-glycerate. 2,3-Bisphospho-D-glycerate + H2O <=> 2-Phospho-D-glycerate + Orthophosphate (R09532, EC 3.1.3.80). Catalysed by multiple inositol-polyphosphate phosphatase / 2,3-bisphosphoglycerate 3-phosphatase: MINPP1 (101807959).
D-Ribulose 5-phosphate <=> D-Ribulose. ATP + D-Ribulose <=> ADP + D-Ribulose 5-phosphate (R01526, EC 2.7.1.47). Catalysed by D-ribulokinase: FGGY (101816581).
GTP <=> GMP. GTP + H2O <=> GMP + Diphosphate (R00426, EC 3.6.1.9). Catalysed by ectonucleotide pyrophosphatase/phosphodiesterase family member 1/3: ENPP1, ENPP3.
GMP <=> GDP. GDP + H2O <=> GMP + Orthophosphate (R00328, EC 3.6.1.5, 3.6.1.6). Catalysed by apyrase: ENTPD3, ENTPD8, 101809685, ENTPD1, 101818198; ectonucleoside triphosphate diphosphohydrolase 5/6: ENTPD6 (101814014), ENTPD5 (101820141); soluble calcium-activated nucleotidase 1: CANT1 (101811604); ectonucleoside triphosphate diphosphohydrolase 4: ENTPD4 (101814697).
GDP <=> GTP. GTP + H2O <=> GDP + Orthophosphate (R00335, EC 3.6.1.5). Catalysed by apyrase: ENTPD3, ENTPD8, 101809685, ENTPD1, 101818198.
Guanosine 3',5'-bis(diphosphate) <=> GDP. Guanosine 3',5'-bis(diphosphate) + H2O <=> GDP + Diphosphate (R00336, EC 3.1.7.2). Catalysed by guanosine-3',5'-bis(diphosphate) 3'-pyrophosphohydrolase: HDDC3 (101812447).
GDP <=> GTP. GTP + Pyruvate <=> GDP + Phosphoenolpyruvate (R00430, EC 2.7.1.40). Catalysed by pyruvate kinase: PKM.
GTP <=> 3',5'-Cyclic GMP. GTP <=> 3',5'-Cyclic GMP + Diphosphate (R00434, EC 4.6.1.1, 4.6.1.2). Catalysed by adenylate cyclase 1: ADCY1 (101807752); adenylate cyclase 2: ADCY2 (101808400); adenylate cyclase 5: ADCY5 (101807084); adenylate cyclase 6: ADCY6 (101810909); adenylate cyclase 7: ADCY7 (101816007); adenylate cyclase 8: ADCY8 (101809046); adenylate cyclase 9: ADCY9 (101818533); guanylate cyclase soluble subunit alpha: GUCY1A2 (101812872), GUCY1A1 (101814320); guanylate cyclase soluble subunit beta: GUCY1B1 (101815504), 101818523; heat-stable enterotoxin receptor: GUCY2C (101816039); guanylate cyclase 2F: GUCY2F (101816994); atrial natriuretic peptide receptor 2: NPR2 (101807229), 101821431.
3',5'-Cyclic GMP <=> GMP. 3',5'-Cyclic GMP + H2O <=> GMP (R01234, EC 3.1.4.17, 3.1.4.35). Catalysed by cGMP-inhibited 3',5'-cyclic phosphodiesterase B: PDE3B (101814223); dual 3',5'-cyclic-AMP and -GMP phosphodiesterase 11: PDE11A (101817023); calcium/calmodulin-dependent 3',5'-cyclic nucleotide phosphodiesterase: PDE1C (101814144), 101815759, PDE1A (101820223); rod cGMP-specific 3',5'-cyclic phosphodiesterase subunit beta: PDE6B (101811029); cone cGMP-specific 3',5'-cyclic phosphodiesterase subunit alpha': PDE6C (101810613); retinal rod rhodopsin-sensitive cGMP 3',5'-cyclic phosphodiesterase subunit delta: PDE6D (101814810); retinal rod rhodopsin-sensitive cGMP 3',5'-cyclic phosphodiesterase subunit gamma: PDE6G (101816272); retinal cone rhodopsin-sensitive cGMP 3',5'-cyclic phosphodiesterase subunit gamma: PDE6H (101805910); high affinity cGMP-specific 3',5'-cyclic phosphodiesterase 9: PDE9A (101817898); cGMP-specific 3',5'-cyclic phosphodiesterase: PDE5A (101812823); cGMP-dependent 3',5'-cyclic phosphodiesterase: PDE2A (101813085); cAMP and cAMP-inhibited cGMP 3',5'-cyclic phosphodiesterase 10: PDE10A (101817395); cGMP-inhibited 3',5'-cyclic phosphodiesterase A: PDE3A (101808899).
Guanine <=> GMP. GMP + Diphosphate <=> Guanine + 5-Phospho-alpha-D-ribose 1-diphosphate (R01229, EC 2.4.2.8). Catalysed by hypoxanthine phosphoribosyltransferase: 101813437, HPRT1 (101818301).
Xanthine <=> Xanthosine 5'-phosphate. Xanthosine 5'-phosphate + Diphosphate <=> Xanthine + 5-Phospho-alpha-D-ribose 1-diphosphate (R02142, EC 2.4.2.8). Catalysed by hypoxanthine phosphoribosyltransferase: 101813437, HPRT1.
Xanthosine 5'-phosphate <=> Xanthosine. Xanthosine 5'-phosphate + H2O <=> Xanthosine + Orthophosphate (R02719, EC 3.1.3.5). Catalysed by 5'-nucleotidase: NT5C2, NT5M, NT5C1B, NT5C1A, NT5C, 101814541, 101819316; 5'-nucleotidase: NT5E.
Xanthosine <=> Xanthine. Xanthosine + Orthophosphate <=> Xanthine + alpha-D-Ribose 1-phosphate (R02297, EC 2.4.2.1). Catalysed by purine-nucleoside phosphorylase: PNP.
1,7-Dimethylxanthine <=> 5-Acetylamino-6-formylamino-3-methyluracil (R07940, EC 2.3.1.5). Catalysed by arylamine N-acetyltransferase: NAT1 (101810372), 101810563, 101810753.
1,7-Dimethylxanthine <=> 1,7-Dimethyluric acid. 1,7-Dimethylxanthine + Oxygen + H2O <=> 1,7-Dimethyluric acid + Hydrogen peroxide (R07977, EC 1.17.3.2). Catalysed by xanthine dehydrogenase/oxidase: XDH.
dGTP <=> dGMP. dGTP + H2O <=> dGMP + Diphosphate (R01855, EC 3.6.1.-). Catalysed by XTP/dITP diphosphohydrolase: ITPA (101821134).
Deoxyguanosine <=> dGMP. ATP + Deoxyguanosine <=> ADP + dGMP (R01967, EC 2.7.1.113). Catalysed by deoxycitidine/deoxyadenosine/deoxyguanosine kinase: 101806066, DCK (101811376); deoxyguanosine kinase: DGUOK (101821686).
Deoxyguanosine <=> dGMP. dGMP + H2O <=> Deoxyguanosine + Orthophosphate (R01968, EC 3.1.3.5, 3.1.3.89). Catalysed by 5'-nucleotidase: NT5C2, NT5M, NT5C1B, NT5C1A, NT5C, 101814541, 101819316; 5'-deoxynucleotidase: HDDC2 (101805654); 5'-nucleotidase: NT5E.
Deoxyguanosine <=> Guanine. Deoxyguanosine + Orthophosphate <=> Guanine + 2-Deoxy-D-ribose 1-phosphate (R01969, EC 2.4.2.1). Catalysed by purine-nucleoside phosphorylase: PNP.
Dihydrofolate <=> Folate. Dihydrofolate + NAD+ <=> Folate + NADH + H+ (R02235, EC 1.5.1.3). Catalysed by dihydrofolate reductase: DHFR.
Folate <=> Tetrahydrofolate. Tetrahydrofolate + 2 NAD+ <=> Folate + 2 NADH + 2 H+ (R00937, EC 1.5.1.3). Catalysed by dihydrofolate reductase: DHFR.
Tetrahydrofolate <=> 10-Formyltetrahydrofolate. 10-Formyltetrahydrofolate + NADP+ + H2O <=> Tetrahydrofolate + CO2 + NADPH + H+ (R00941, EC 1.5.1.6). Catalysed by formyltetrahydrofolate dehydrogenase: ALDH1L2 (101806345).
5,10-Methylenetetrahydrofolate <=> 5-Methyltetrahydrofolate. 5-Methyltetrahydrofolate + NADP+ <=> 5,10-Methylenetetrahydrofolate + NADPH + H+ (R01224, EC 1.5.1.53). Catalysed by methylenetetrahydrofolate reductase (NADPH): MTHFR (101817361).
Tetrahydrofolate <=> Folinic acid. Folinic acid + L-Glutamate <=> Tetrahydrofolate + N-Formyl-L-glutamate (R03189, EC 2.1.2.5). Catalysed by glutamate formiminotransferase / formiminotetrahydrofolate cyclodeaminase: FTCD.
Folinic acid <=> 5,10-Methenyltetrahydrofolate. ATP + Folinic acid + H+ <=> ADP + Orthophosphate + 5,10-Methenyltetrahydrofolate (R02301, EC 6.3.3.2). Catalysed by 5-formyltetrahydrofolate cyclo-ligase: MTHFS (101821805).
5,10-Methenyltetrahydrofolate <=> 5-Formiminotetrahydrofolate. 5-Formiminotetrahydrofolate + H+ <=> 5,10-Methenyltetrahydrofolate + Ammonia (R02302, EC 4.3.1.4). Catalysed by glutamate formiminotransferase / formiminotetrahydrofolate cyclodeaminase: FTCD.

This pathway is Metabolic pathways - Ficedula albicollis (collared flycatcher).
KEGG pathway fab01100
